Inorganic Ion Transport and Metabolism in Escherichia coli str. K-12 substr. MG1655
Subsystem of iML1515_duplicated-2 (brsynth/PINN-v2), a genome-scale metabolic model of Escherichia coli str. K-12 substr. MG1655. It holds 126 reactions and 86 genes.
The model file names no subsystems; reactions are grouped by the subsystem or pathway that their identifiers have in BiGG, VMH, KEGG or MetaCyc, so a group may be only a fragment of its pathway.

- Hydrogen sulfide + 2 O2 -> 2 H+ + Sulfate in the cytosol. Hydrogen sulfide oxidation, no gene assigned.
- ATP [cytosol] + H2O [cytosol] + Sulfate [periplasm] -> ADP [cytosol] + H+ [cytosol] + Phosphate [cytosol] + Sulfate [cytosol]. Sulfate transport via ABC system (periplasm) (EC 3.6.3.25), encoded by (cysW and cysU and cysA and cysP) or (modB and modC and modA) or (cysA and cysW and cysU and sbp).
- ATP [cytosol] + H2O [cytosol] + Thiosulfate [periplasm] -> ADP [cytosol] + H+ [cytosol] + Phosphate [cytosol] + Thiosulfate [cytosol]. Thiosulfate transport via ABC system (periplasm) (EC 3.6.3.25), encoded by (cysW and cysA and cysU and sbp) or (cysA and cysP and cysU and cysW).
- O2 [periplasm] -> O2 [cytosol]. O2 transport via diffusion (periplasm), spontaneous (no gene).
- Reduced FMN + Isethionic acid + O2 -> FMN + Glycolaldehyde + H2O + H+ + Sulfite in the cytosol. FMNH2-dependent monooxygenase (EC 1.14.14.5), encoded by ssuD.
- ATP [cytosol] + Generic ferrioxamine-Fe-III [periplasm] + H2O [cytosol] -> ADP [cytosol] + Generic ferrioxamine-Fe-III [cytosol] + H+ [cytosol] + Phosphate [cytosol]. Ferroxamine transport via ABC system (periplasm), encoded by fhuD and fhuB and fhuC.
- FADH2 + 2 Generic ferrioxamine-Fe-III -> FAD + 2 Fe2+ + 2 Ferroxamine minus Fe(3) + 2 H+ in the cytosol. Ferroxamine reductase, encoded by fhuF.
- Fe2+ [cytosol] + H+ [periplasm] -> Fe2+ [periplasm] + H+ [cytosol]. Iron (Fe+2) transport out via proton antiport (periplasm), encoded by fieF.
- ATP [cytosol] + Fe2+ [periplasm] + H2O [cytosol] -> ADP [cytosol] + Fe2+ [cytosol] + H+ [cytosol] + Phosphate [cytosol]. Iron (II) transport via ABC system (periplasm), encoded by feoB.
- 4 Fe2+ + 4 H+ + O2 -> 4 Iron (Fe3+) + 2 H2O in the periplasm. Ferroxidase (EC 1.16.3.1), encoded by cueO or bfr.
- ATP [cytosol] + Iron (Fe3+) [periplasm] + H2O [cytosol] -> ADP [cytosol] + Iron (Fe3+) [cytosol] + H+ [cytosol] + Phosphate [cytosol]. Iron (III) transport via ABC system (periplasm to cytoplasm) (EC 3.6.3.30), no gene assigned.
- Fe2+ [periplasm] + H+ [periplasm] -> Fe2+ [cytosol] + H+ [cytosol]. Iron (II) transport in via proton symport (periplasm), encoded by mntH.
- Fe2+ [periplasm] -> Fe2+ [cytosol]. Iron (+2) transport in via permease (no H+), encoded by zupT.
- Ferroxamine minus Fe(3) [cytosol] + H+ [periplasm] -> Ferroxamine minus Fe(3) [periplasm] + H+ [cytosol]. Ferroxamine (minus Fe3) secretion (to periplasm), no gene assigned.
- Ferroxamine minus Fe(3) [periplasm] + H+ [periplasm] -> Ferroxamine minus Fe(3) [extracellular space] + H+ [cytosol]. Ferroxamine (minus Fe3) secretion (to extracellular), no gene assigned.
- Iron (Fe3+) + Ferroxamine minus Fe(3) -> Generic ferrioxamine-Fe-III in the extracellular space. Ferroxamine Fe3-loading reaction (spontaneous), spontaneous (no gene).
- 2 Generic ferrioxamine-Fe-III + Reduced FMN -> 2 Fe2+ + 2 Ferroxamine minus Fe(3) + FMN + 2 H+ in the cytosol. Ferroxamine reductase, encoded by fhuF.
- 2 Generic ferrioxamine-Fe-III + Reduced riboflavin -> 2 Fe2+ + 2 Ferroxamine minus Fe(3) + 2 H+ + Riboflavin in the cytosol. Ferroxamine reductase, encoded by fhuF.
- ATP [cytosol] + Fe-enterobactin [periplasm] + H2O [cytosol] -> ADP [cytosol] + Fe-enterobactin [cytosol] + H+ [cytosol] + Phosphate [cytosol]. Fe-enterobactin transport via ABC system (periplasm) (EC 3.6.3.34), encoded by fepG and fepB and fepD and fepC.
- FADH2 + 2 Fe-enterobactin -> 2 Enterochelin + FAD + 2 Fe2+ + 2 H+ in the cytosol. Fe-enterobactin reduction (Fe(III)-unloading), no gene assigned.
- Enterochelin + 3 H2O -> 3 2,3-dihydroxybenzoylserine + 3 H+ in the cytosol. Enterochelin Esterase (EC 3.1.1), encoded by fes.
- 2 Fe-enterobactin + Reduced riboflavin -> 2 Enterochelin + 2 Fe2+ + 2 H+ + Riboflavin in the cytosol. Fe-enterobactin reduction (Fe(III)-unloading), no gene assigned.
- 2 Fe-enterobactin + Reduced FMN -> 2 Enterochelin + 2 Fe2+ + FMN + 2 H+ in the cytosol. Fe-enterobactin reduction (Fe(III)-unloading), no gene assigned.
- Fe-enterobactin + H2O -> 2-3-dihydroxybenzoylserine trimer-Fe-III in the cytosol. Enterochelin Esterase (Fe containing), encoded by fes.
- 2 2-3-dihydroxybenzoylserine trimer-Fe-III + NADPH -> 2 2-3-dihydroxybenzoylserine trimer + 2 Fe2+ + 3 H+ + NADP+ in the cytosol. Fe(III)-(2,3-dihydroxybenzoylserine)3 reductase via NADPH, encoded by nfeF.
- 2 Fe-enterobactin + NADPH -> 2 Enterochelin + 2 Fe2+ + H+ + NADP+ in the cytosol. Fe-enterobactin reduction via nadph, encoded by nfeF.
- ATP [cytosol] + Ferrichrome [periplasm] + H2O [cytosol] -> ADP [cytosol] + Ferrichrome [cytosol] + H+ [cytosol] + Phosphate [cytosol]. Ferrichrome transport via ABC system (periplasm) (EC 3.6.3.34), encoded by fhuB and fhuD and fhuC.
- FADH2 + 2 Ferrichrome -> FAD + 2 Fe2+ + 2 Ferrichrome minus Fe(III) + 2 H+ in the cytosol. Ferrichrome reductase, no gene assigned.
- Ferrichrome minus Fe(III) [cytosol] + H+ [periplasm] -> Ferrichrome minus Fe(III) [periplasm] + H+ [cytosol]. Ferrichrome (minus Fe) secretion (to periplasm), no gene assigned.
- Ferrichrome minus Fe(III) [periplasm] + H+ [periplasm] -> Ferrichrome minus Fe(III) [extracellular space] + H+ [cytosol]. Ferrichrome (minus Fe) secretion (to extracellular), no gene assigned.
- Iron (Fe3+) + Ferrichrome minus Fe(III) -> Ferrichrome in the extracellular space. Ferrichrome Fe(III)-loading reaction (spontaneous), spontaneous (no gene).
- 2 Ferrichrome + Reduced FMN -> 2 Fe2+ + 2 Ferrichrome minus Fe(III) + FMN + 2 H+ in the cytosol. Ferrichrome reductase, no gene assigned.
- 2 Ferrichrome + Reduced riboflavin -> 2 Fe2+ + 2 Ferrichrome minus Fe(III) + 2 H+ + Riboflavin in the cytosol. Ferrichrome reductase, no gene assigned.
- ATP [cytosol] + Fe(III)dicitrate [periplasm] + H2O [cytosol] -> ADP [cytosol] + 2 Citrate [cytosol] + Iron (Fe3+) [cytosol] + H+ [cytosol] + Phosphate [cytosol]. Iron transport from ferric-dicitrate via ABC system (periplasm), encoded by fecE and fecD and fecC and fecB.
- Ethanesulfonate + Reduced FMN + O2 -> Acetaldehyde + FMN + H2O + H+ + Sulfite in the cytosol. FMNH2-dependent monooxygenase (ethanesulfonate), encoded by ssuD.
- Butanesulfonate + Reduced FMN + O2 -> Butanal + FMN + H2O + H+ + Sulfite in the cytosol. FMNH2-dependent monooxygenase (butanesulfonate) (EC 1.14.14.5), encoded by ssuD.
- Enterochelin [periplasm] + H+ [periplasm] -> Enterochelin [extracellular space] + H+ [cytosol]. Enterochelin transport (secretion periplasm), encoded by tolC.
- Enterochelin + Iron (Fe3+) -> Fe-enterobactin in the extracellular space. Enterobactin Fe(III) binding (spontaneous), spontaneous (no gene).
- Reduced FMN + O2 + Sulfoacetate -> FMN + Glyoxylate + H2O + H+ + Sulfite in the cytosol. FMNH2-dependent monooxygenase (sulfoacetate), encoded by ssuD.
- Hydrogen cyanide + Thiosulfate -> H+ + Sulfite + Thiocyanate in the periplasm. Cyanide sulfurtransferase (periplasmic) (EC 2.8.1.1), encoded by pspE.
- ATP [cytosol] + Cu+ [cytosol] + H2O [cytosol] -> ADP [cytosol] + Cu+ [periplasm] + H+ [cytosol] + Phosphate [cytosol]. Copper (Cu +1) ABC transporter (periplasm) (EC 3.6.3.54), encoded by copA.
- 4 Cu+ + 4 H+ + O2 -> 4 Copper + 2 H2O in the periplasm. Cuprous Oxidase (Cu+1) (EC 1.16.3), encoded by cueO.
- Copper [periplasm] -> Copper [cytosol]. Copper transport in via permease (no H+), encoded by zupT.
- ATP [cytosol] + Copper [cytosol] + H2O [cytosol] -> ADP [cytosol] + Copper [periplasm] + H+ [cytosol] + Phosphate [cytosol]. Copper (Cu+2) ABC transporter (periplasm) (EC 3.6.3.4), encoded by zntA.
- ATP [cytosol] + H2O [cytosol] + Mercury charged 2 [cytosol] -> ADP [cytosol] + H+ [cytosol] + Mercury charged 2 [periplasm] + Phosphate [cytosol]. Mercury (Hg+2) ABC transporter (periplasm), encoded by zntA.
- 2 Aerobactin + FADH2 -> 2 Aerobactin minus Fe3 + FAD + 2 Fe2+ + 2 H+ in the cytosol. Aerobactin reductase, no gene assigned.
- Aerobactin minus Fe3 [cytosol] + H+ [periplasm] -> Aerobactin minus Fe3 [periplasm] + H+ [cytosol]. Aerobactin secretion (to periplasm), no gene assigned.
- 2 Aerobactin + Reduced FMN -> 2 Aerobactin minus Fe3 + 2 Fe2+ + FMN + 2 H+ in the cytosol. Aerobactin reductase, no gene assigned.
- 2 Aerobactin + Reduced riboflavin -> 2 Aerobactin minus Fe3 + 2 Fe2+ + 2 H+ + Riboflavin in the cytosol. Aerobactin reductase, no gene assigned.
- Aerobactin minus Fe3 + Iron (Fe3+) -> Aerobactin in the extracellular space. Aerobactin Fe-loading reaction (spontaneous), spontaneous (no gene).
- Reduced FMN + Methanesulfonate + O2 -> Formaldehyde + FMN + H2O + H+ + Sulfite in the cytosol. FMNH2-dependent monooxygenase (methanesulfonate) (EC 1.14.14.34, 1.14.14.5), encoded by ssuD.
- Silver [cytosol] + H+ [extracellular space] -> Silver [extracellular space] + H+ [cytosol]. Silver transport out via proton antiport, encoded by cusC and cusB and cusF and cusA.
- 2 Coprogen + FADH2 -> 2 Coprogen unloaded (no Fe(III)) + FAD + 2 Fe2+ + 2 H+ in the cytosol. Coprogen(Fe(III)) reductase, no gene assigned.
- Coprogen unloaded (no Fe(III)) [cytosol] + H+ [periplasm] -> Coprogen unloaded (no Fe(III)) [periplasm] + H+ [cytosol]. Coprogen unloaded secretion, no gene assigned.
- Coprogen unloaded (no Fe(III)) [periplasm] + H+ [periplasm] -> Coprogen unloaded (no Fe(III)) [extracellular space] + H+ [cytosol]. Coprogen unloaded secretion (extracellular), no gene assigned.
- Coprogen unloaded (no Fe(III)) + Iron (Fe3+) -> Coprogen in the extracellular space. Coprogen Fe-loading reaction (spontaneaous), spontaneous (no gene).
- 2 Coprogen + Reduced FMN -> 2 Coprogen unloaded (no Fe(III)) + 2 Fe2+ + FMN + 2 H+ in the cytosol. Coprogen(Fe(III)) reductase, no gene assigned.
- 2 Coprogen + Reduced riboflavin -> 2 Coprogen unloaded (no Fe(III)) + 2 Fe2+ + 2 H+ + Riboflavin in the cytosol. Coprogen(Fe(III)) reductase, no gene assigned.
- 3 H+ [periplasm] + 2 Sodium [cytosol] -> 3 H+ [cytosol] + 2 Sodium [periplasm]. Sodium proton antiporter (H:NA is 1.5) (periplasm), encoded by nhaB.
- 2 H+ [periplasm] + Sodium [cytosol] -> 2 H+ [cytosol] + Sodium [periplasm]. Sodium proton antiporter (H:NA is 2) (periplasm), encoded by nhaA.
- Ammonium [periplasm] -> Ammonium [cytosol]. Ammonia reversible transport (periplasm), encoded by amtB (can also be spontaneous).
- ATP [cytosol] + H2O [cytosol] + Phosphate [periplasm] -> ADP [cytosol] + H+ [cytosol] + 2 Phosphate [cytosol]. Phosphate transport via ABC system (uptake, periplasm) (EC 3.6.3.27), encoded by pstB and pstC and pstS and pstA.
- ATP [cytosol] + H2O [cytosol] + Tungstate [periplasm] -> ADP [cytosol] + H+ [cytosol] + Phosphate [cytosol] + Tungstate [cytosol]. Tungstate transport via ABC system (periplasm) (EC 3.6.3.55), encoded by modB and modC and modA.
- ATP [cytosol] + H2O [cytosol] + Molybdate [periplasm] -> ADP [cytosol] + H+ [cytosol] + Molybdate [cytosol] + Phosphate [cytosol]. Molybdate transport via ABC system (periplasm) (EC 3.6.3.29), encoded by (modB and modC and modA) or (cysA and cysW and cysU and sbp) or (cysP and cysA and cysW and cysU).
- H+ [periplasm] + Mercury charged 2 [cytosol] -> H+ [cytosol] + Mercury charged 2 [periplasm]. Mercury (Hg+2) transport out via proton antiport (periplasm), encoded by fieF.
- H+ [periplasm] + Sodium [cytosol] -> H+ [cytosol] + Sodium [periplasm]. Sodium transport out via proton antiport (cytoplasm to periplasm), encoded by mdfA or chaA.
- H+ [periplasm] + Sulfate [periplasm] -> H+ [cytosol] + Sulfate [cytosol]. Sulfate transport in via proton symport (periplasm to cytoplasm), encoded by cysZ.
- ATP [cytosol] + Fe(III)hydroxamate [periplasm] + H2O [cytosol] -> ADP [cytosol] + Fe(III)hydroxamate [cytosol] + H+ [cytosol] + Phosphate [cytosol]. Ferric-dicitrate transport via ABC system (periplasm), encoded by fhuC and fhuD and fhuB.
- 2 Fe(III)hydroxamate + Reduced FMN -> 2 Fe2+ + 2 Fe(III)hydoxamate, unloaded + FMN + 2 H+ in the cytosol. Fe(III)hydroxamate reductase, no gene assigned.
- Fe(III)hydoxamate, unloaded [cytosol] + H+ [periplasm] -> Fe(III)hydoxamate, unloaded [periplasm] + H+ [cytosol]. Fe(III)hydroxamate unloaded secretion, no gene assigned.
- Fe(III)hydoxamate, unloaded [periplasm] + H+ [periplasm] -> Fe(III)hydoxamate, unloaded [extracellular space] + H+ [cytosol]. Fe(III)hydroxamate unloaded secretion (extracellular), no gene assigned.
- Iron (Fe3+) + Fe(III)hydoxamate, unloaded -> Fe(III)hydroxamate in the extracellular space. Fe(III) hydroxamate Fe-loading reaction (spontaneaous), spontaneous (no gene).
- 2 Fe(III)hydroxamate + Reduced riboflavin -> 2 Fe2+ + 2 Fe(III)hydoxamate, unloaded + 2 H+ + Riboflavin in the cytosol. Fe(III)hydroxamate reductase, no gene assigned.
- FADH2 + 2 Fe(III)hydroxamate -> FAD + 2 Fe2+ + 2 Fe(III)hydoxamate, unloaded + 2 H+ in the cytosol. Fe(III)hydroxamate reductase, no gene assigned.
- 2 Chloride [periplasm] + H+ [cytosol] -> 2 Chloride [cytosol] + H+ [periplasm]. Chloride transport out via proton antiport (2:1) (periplasm), encoded by clcA.
- ATP [cytosol] + 2-3-dihydroxybenzoylserine trimer-Fe-III [periplasm] + H2O [cytosol] -> ADP [cytosol] + 2-3-dihydroxybenzoylserine trimer-Fe-III [cytosol] + H+ [cytosol] + Phosphate [cytosol]. 23dhbsz3 Fe III transport via ABC system periplasm, encoded by fepC and fepG and fepD and fepB.
- 2 Citrate + Iron (Fe3+) -> Fe(III)dicitrate in the extracellular space. Dicitrate Fe(III) binding (spontaneous), spontaneous (no gene).
- ATP [cytosol] + H2O [cytosol] + Selenate [periplasm] -> ADP [cytosol] + H+ [cytosol] + Phosphate [cytosol] + Selenate [cytosol]. Selenatenate transport via ABC system (periplasm), encoded by (cysW and cysA and cysP and cysU) or (cysW and cysA and sbp and cysU).
- Menaquinol 8 + Selenate -> H2O + Menaquinone 8 + Selenite in the cytosol. Selenate reductase, encoded by ynfG and ynfH and ynfF and ynfE.
- 4 Reduced glutathione + 2 H+ + Selenite -> Selenodiglutathione + Oxidized glutathione + 3 H2O in the cytosol. Selenate glutathione reductase, no gene assigned.
- Selenodiglutathione + H+ + NADPH -> Glutathiolselenolate + Reduced glutathione + NADP+ in the cytosol. Selenate glutathione reductase II, no gene assigned.
- Glutathiolselenolate + NADPH -> Reduced glutathione + NADP+ + Selenide in the cytosol. Selenate glutathione reductase III, no gene assigned.
- Arsenate + 2 Reduced glutathione -> Arsenite + Oxidized glutathione + H2O in the cytosol. Arsenate reductase (EC 1.20.4.1), encoded by grxB and arsC.
- H+ [periplasm] + Phosphate [periplasm] -> H+ [cytosol] + Phosphate [cytosol]. Phosphate reversible transport via symport (periplasm), encoded by pitA or pitB.
- Chloride [periplasm] -> Chloride [cytosol]. Chloride ion transport in via diffusion (periplasm), encoded by clcB.
- Phosphate [cytosol] -> Phosphate [periplasm]. Phosphate export via facillated diffusion (periplasm), encoded by yjbB.
- 2 Fe(III)dicitrate + NADPH -> 4 Citrate + 2 Fe2+ + H+ + NADP+ in the cytosol. Ferric-dicitrate reductase via nadph, encoded by nfeF.
- Acetyl-CoA + Aminomethylphosphonate -> 2-N-acetamidomethylphosphonate + CoA in the cytosol. Aminoalkylphosphonate N-acetyltransferase, encoded by phnO.
- ATP [cytosol] + H2O [cytosol] + Selenite [periplasm] -> ADP [cytosol] + H+ [cytosol] + Phosphate [cytosol] + Selenite [cytosol]. Selenite ABC transporter (periplasm), encoded by (cysW and cysA and cysP and cysU) or (cysW and cysA and sbp and cysU).
- O2 [cytosol] -> O2 [periplasm]. O2 transport via diffusion (periplasm), no gene assigned.
- Ammonium [cytosol] -> Ammonium [periplasm]. Ammonia reversible transport (periplasm), no gene assigned.
- H+ [periplasm] + Potassium [periplasm] -> H+ [cytosol] + Potassium [cytosol]. Potassium transport in via proton symport (periplasm), encoded by (trkH and sapD and trkA) or kch or (sapD and trkG and trkA) or kup.
- H+ [periplasm] + Potassium [cytosol] -> H+ [cytosol] + Potassium [periplasm]. Potassium transport out via proton antiport (periplasm), encoded by kefB or kefC or chaA or mdfA.
- ATP [cytosol] + H2O [cytosol] + Potassium [periplasm] -> ADP [cytosol] + H+ [cytosol] + Potassium [cytosol] + Phosphate [cytosol]. Potassium ABC transporter (periplasm) (EC 3.6.3.10, 3.6.3.12), encoded by (kdpA and kdpB and kdpC) or (kdpA and kdpC and kdpB and kdpF).
- Nitric oxide [periplasm] -> Nitric oxide [cytosol]. NO transport (diffusion), spontaneous (no gene).
- Nitric oxide [cytosol] -> Nitric oxide [periplasm]. NO transport (diffusion), no gene assigned.
- Nitrous oxide [periplasm] -> Nitrous oxide [cytosol]. Nitrious oxide transport (diffusion), spontaneous (no gene).
- Nitrous oxide [cytosol] -> Nitrous oxide [periplasm]. Nitrious oxide transport (diffusion), no gene assigned.
- Cadmium [cytosol] + H+ [periplasm] -> Cadmium [periplasm] + H+ [cytosol]. Cadmium (Cd+2) transport out via proton antiport (periplasm), encoded by fieF or zitB.
- Cadmium [periplasm] -> Cadmium [cytosol]. Cadmium (+2) transport in via permease (no H+), encoded by zupT.
- ATP [cytosol] + Cadmium [cytosol] + H2O [cytosol] -> ADP [cytosol] + Cadmium [periplasm] + H+ [cytosol] + Phosphate [cytosol]. Cadmium (Cd+2) ABC transporter (periplasm) (EC 3.6.3.46, 3.6.3.3), encoded by zntA.
- ATP [cytosol] + H2O [cytosol] + Zinc [periplasm] -> ADP [cytosol] + H+ [cytosol] + Phosphate [cytosol] + Zinc [cytosol]. Zinc (Zn+2) transport via ABC system (periplasm) (EC 3.6.3.5), encoded by znuB and znuC and znuA.
- ATP [cytosol] + H2O [cytosol] + Zinc [cytosol] -> ADP [cytosol] + H+ [cytosol] + Phosphate [cytosol] + Zinc [periplasm]. Zinc (Zn+2) ABC transporter, efflux (periplasm) (EC 3.6.3.5), encoded by zntA.
- Zinc [periplasm] -> Zinc [cytosol]. Zinc transport in via permease (no H+), encoded by zupT.
- H+ [periplasm] + Zinc [cytosol] -> H+ [cytosol] + Zinc [periplasm]. Zinc (Zn+2) transport out via proton antiport (periplasm), encoded by fieF or zitB.
- H+ [periplasm] + Nitrite [periplasm] -> H+ [cytosol] + Nitrite [cytosol]. Nitrite transport in via proton symport, reversible (periplasm), encoded by narK or nirC.
- Nitrite [cytosol] + Nitrate [periplasm] -> Nitrite [periplasm] + Nitrate [cytosol]. Nitrate transport in via nitrite antiport (periplasm), encoded by narK or narU.
- H+ [cytosol] + Nitrite [cytosol] -> H+ [periplasm] + Nitrite [periplasm]. Nitrite transport in via proton symport, reversible (periplasm), no gene assigned.
- ATP [cytosol] + H2O [cytosol] + Nickel [periplasm] -> ADP [cytosol] + H+ [cytosol] + Nickel [cytosol] + Phosphate [cytosol]. Nickel transport via ABC system (uptake, periplasm) (EC 3.6.3.24), encoded by (nikE and nikA and nikD and nikB and nikC) or mgtA.
- ATP [cytosol] + H2O [cytosol] + Nickel [cytosol] -> ADP [cytosol] + H+ [cytosol] + Nickel [periplasm] + Phosphate [cytosol]. Nickle (Ni+2) ABC transporter (periplasm) (EC 3.6.3.24), encoded by zntA.
- Nickel [periplasm] -> Nickel [cytosol]. Nickel (+2) transport in via permease (no H+), encoded by corA.
- H+ [periplasm] + Nickel [cytosol] -> H+ [cytosol] + Nickel [periplasm]. Nickle (Ni+2) transport out via proton antiport (periplasm), encoded by fieF or zitB.
- ATP [cytosol] + Co2+ [cytosol] + H2O [cytosol] -> ADP [cytosol] + Co2+ [periplasm] + H+ [cytosol] + Phosphate [cytosol]. Cobalt (Co+2) ABC transporter (periplasm), encoded by zntA.
- Co2+ [periplasm] -> Co2+ [cytosol]. Cobalt transport in via permease (no H+), encoded by zupT or corA.
- Co2+ [cytosol] + H+ [periplasm] -> Co2+ [periplasm] + H+ [cytosol]. Cobalt (Co+2) transport out via proton antiport (periplasm), encoded by zitB or fieF.
- ATP [cytosol] + H2O [cytosol] + Magnesium [periplasm] -> ADP [cytosol] + H+ [cytosol] + Magnesium [cytosol] + Phosphate [cytosol]. Magnesium (Mg+2) ABC transporter (ubtake, periplasm) (EC 3.6.3.2), encoded by mgtA.
- 2 H+ [periplasm] + Magnesium [cytosol] -> 2 H+ [cytosol] + Magnesium [periplasm]. Magnesium (Mg+2) transport in/out via proton antiport (periplasm), no gene assigned.
- Magnesium [periplasm] -> Magnesium [cytosol]. Magnesium (+2) transport in via diffusion, encoded by corA.
- 2 H+ [cytosol] + Magnesium [periplasm] -> 2 H+ [periplasm] + Magnesium [cytosol]. Magnesium (Mg+2) transport in/out via proton antiport (periplasm), no gene assigned.
- Sulfur dioxide [periplasm] -> Sulfur dioxide [cytosol]. SO2 transport via diffusion (periplasm), spontaneous (no gene).
- Sulfur dioxide [cytosol] -> Sulfur dioxide [periplasm]. SO2 transport via diffusion (periplasm), no gene assigned.
- Calcium [cytosol] + Sodium [periplasm] -> Calcium [periplasm] + Sodium [cytosol]. Calcium / sodium antiporter (1:1), encoded by yrbG.
- Calcium [periplasm] + Sodium [cytosol] -> Calcium [cytosol] + Sodium [periplasm]. Calcium / sodium antiporter (1:1), no gene assigned.
- Calcium [cytosol] + H+ [periplasm] -> Calcium [periplasm] + H+ [cytosol]. Calcium (Ca+2) transport out via proton antiport (periplasm), encoded by chaA.
- Manganese [periplasm] -> Manganese [cytosol]. Manganese transport in via permease (no H+), encoded by zupT.
- H+ [periplasm] + Manganese [cytosol] -> H+ [cytosol] + Manganese [periplasm]. Manganese (Mn+2) transport out via proton antiport (periplasm), encoded by fieF or zitB.